One subsystem of cleanWorkspace (franciscozorrilla/Chalmers-iGEM2018), a genome-scale metabolic model of an organism or community that the file does not name: 8 reactions.

reaction | equation | compartment | EC | gene rule | PMID
HMR_4330 | 3-oxopropanoate + glutamate <-> AKG + beta-alanine | system | 2.6.1.55, 2.6.1.19 | - | -
HMR_4425 | ATP + beta-alanine + histidine -> AMP + carnosine + PPi | system | 6.3.2.11 | - | -
HMR_4427 | carnosine + H2O -> beta-alanine + histidine | system | 3.4.13.3, 3.4.13.20 | - | -
HMR_4735 | acrylyl-CoA + H2O <-> 3-hydroxypropionyl-CoA | system | 4.2.1.17 | - | -
HMR_7991 | H2O + oxygen + spermidine -> 1,3-diaminopropane + 4-aminobutanal + H2O2 | system | - | - | -
HMR_7992 | 1,3-diaminopropane + H2O + oxygen -> 3-amino-propanal + H2O2 + ammonium | system | 1.4.3.6, 1.4.3.21, 1.4.3.22 | - | -
HMR_7993 | 3-amino-propanal + H2O + NAD+ -> beta-alanine + H+ + NADH | system | 1.2.1.3 | - | -
HMR_4689 | 4-aminobutanal + H2O + NAD+ -> 4-aminobutyrate + H+ + NADH | system | 1.2.1.3 | - | -

Subsystem: beta-Alanine metabolism